Path2Models BMID000000140594: Reactions with no subsystem (part 3 of 8)
Organism: Mycobacterium sp. (strain JDM601)
904 reactions and 736 genes.

250. MNXR64050_i, EC 1.3.1.-
   H(+) + NADH(2-) + a trans-delta2-cis-cis-delta7-19-C38:3-[acp] ⇌ a cis,cis-delta7,19-C38:2-[acp] + NAD(+)  (intracellular)

251. MNXR64023_i, EC 2.3.1.179
   a cis,cis-delta7,19-C38:2-[acp] + a malonyl-[acp] ⇌ a cis,cis-delta9,21-3-oxo-C40:2-[acp] + CO(2) + holo-[acyl-carrier protein]  (intracellular)

252. MNXR64037_i, EC 1.1.1.100
   H(+) + a cis,cis-delta9,21-3-oxo-C40:2-[acp] + NADPH ⇌ a cis,cis-delta9,21-3-hydroxyC40:2-[acp] + NADP(+)  (intracellular)
   Genes: MetaCyc_GHLX_228_MONOMER or MetaCyc_GHLX_2268_MONOMER or MetaCyc_GHLX_2618_MONOMER or MetaCyc_GHLX_3293_MONOMER or MetaCyc_GHLX_3454_MONOMER or MetaCyc_GHLX_3524_MONOMER or MetaCyc_GHLX_3601_MONOMER or MetaCyc_GHLX_3864_MONOMER

253. MNXR24492_i
   a cis,cis-delta9,21-3-hydroxyC40:2-[acp] ⇌ a trans-delta2-cis,cis-9,21-C40:3-[acp] + H2O  (intracellular)

254. MNXR64067_i, EC 1.3.1.-
   H(+) + NADH(2-) + a trans-delta2-cis,cis-9,21-C40:3-[acp] ⇌ a cis,cis-delta9,21-C40:2-[acp] + NAD(+)  (intracellular)

255. MNXR64070_i, EC 2.3.1.179
   a cis,cis-delta11,23-3-oxo-C42:2-[acp] + CO(2) + holo-[acyl-carrier protein] ⇌ a cis,cis-delta9,21-C40:2-[acp] + a malonyl-[acp]  (intracellular)

256. MNXR64090_i, EC 2.3.1.179
   a cis,cis-delta15,33-C52:2-[acp] + a malonyl-[acp] ⇌ a cis,cis-delta17,35-3-oxo-C54:2-[acp] + CO(2) + holo-[acyl-carrier protein]  (intracellular)

257. MNXR64025_i, EC 1.1.1.100
   H(+) + a cis,cis-delta17,35-3-oxo-C54:2-[acp] + NADPH ⇌ a cis,cis-delta17,35-3-hydroxyC54:2-[acp] + NADP(+)  (intracellular)
   Genes: MetaCyc_GHLX_228_MONOMER or MetaCyc_GHLX_2268_MONOMER or MetaCyc_GHLX_2618_MONOMER or MetaCyc_GHLX_3293_MONOMER or MetaCyc_GHLX_3454_MONOMER or MetaCyc_GHLX_3524_MONOMER or MetaCyc_GHLX_3601_MONOMER or MetaCyc_GHLX_3864_MONOMER

258. MNXR24463_i
   a cis,cis-delta17,35-3-hydroxyC54:2-[acp] ⇌ a trans-delta2-cis,cis-delta17,35-C54:3-[acp] + H2O  (intracellular)

259. Acyl-[acyl-carrier protein]:NADP+ oxidoreductase, EC 1.3.1.10, 1.3.1.39
   H(+) + a trans-2-enoyl-[acyl-carrier protein] + NADPH ⇌ NADP(+) + acyl-[acyl-carrier protein]  (intracellular)
   Genes: MetaCyc_GHLX_2267_MONOMER
   KEGG R01404

260. RXN-13835
   acyl-[acyl-carrier protein] + a reduced flavodoxin + dioxygen ⇌ a 7-hydroxy-long-chain acyl-[acp]: + an oxidized flavodoxin + H2O  (intracellular)

261. RXN-13991
   a 7,8-dihydroxy-long-chain acyl-[acp]: + dioxygen + a reduced flavodoxin ⇌ 7-oxoheptanoyl-[acyl-carrier-protein]: + an n-alkanal + 2 H2O + an oxidized flavodoxin  (intracellular)

262. RXN-13834
   acyl-[acyl-carrier protein] + 2 a reduced flavodoxin + 3 dioxygen ⇌ a pimelyl-[acp] + an n-alkanal + 2 an oxidized flavodoxin + 3 H2O + H(+)  (intracellular)

263. MNXR37414_i, EC 2.3.1.47
   H(+) + a pimelyl-[acp] + L-alanine zwitterion ⇌ 8-amino-7-oxononanoic acid zwitterion + CO(2) + holo-[acyl-carrier protein]  (intracellular)
   Genes: MetaCyc_GHLX_2198_MONOMER

264. MNXR38028_i, EC 6.2.1.-
   a trans-keto-meroacyl-AMP + ADP + phosphate + holo-[acyl-carrier protein] ⇌ a trans-keto-C61-meroacyl-[acp] + ATP  (intracellular)

265. MNXR24509_i, EC 2.1.1.-
   a trans-keto-C61-meroacyl-[acp] ⇌ a trans-delta20-39-hydroxy-40-methyl-C60:1-[acp]  (intracellular)

266. MNXR24508_i, EC 2.1.1.-
   a cis-delta21-39-hydroxy-40-methyl-C59:1-[acp] ⇌ a trans-delta20-39-hydroxy-40-methyl-C60:1-[acp]  (intracellular)

267. MNXR38027_i, EC 6.2.1.-
   a cis-keto-meroacyl-AMP + ADP + phosphate + holo-[acyl-carrier protein] ⇌ a cis-keto-C60-meroacyl-[acp] + ATP  (intracellular)

268. MNXR24507_i, EC 2.1.1.-
   a cis-keto-C60-meroacyl-[acp] ⇌ a cis-delta21-39-hydroxy-40-methyl-C59:1-[acp]  (intracellular)

269. MNXR38026_i, EC 6.2.1.-
   a trans-methoxy-meroacyl-AMP + ADP + phosphate + holo-[acyl-carrier protein] ⇌ a trans-methoxy-C60-meroacyl-[acp] + ATP  (intracellular)

270. MNXR24497_i, EC 2.1.1.-
   a trans-methoxy-C60-meroacyl-[acp] ⇌ a trans-delta18-37-hydroxy-38-methyl-C58:1-[acp]  (intracellular)

271. MNXR24495_i, EC 2.1.1.-
   a cis-delta19-37-hydroxy-38-methyl-C57:1-[acp] ⇌ a trans-delta18-37-hydroxy-38-methyl-C58:1-[acp]  (intracellular)

272. MNXR38025_i, EC 6.2.1.-
   a cis-methoxy-meroacyl-AMP + ADP + phosphate + holo-[acyl-carrier protein] ⇌ a cis-methoxy-C59-meroacyl-[acp] + ATP  (intracellular)

273. MNXR24469_i, EC 2.1.1.-
   a cis-methoxy-C59-meroacyl-[acp] ⇌ a cis-delta19-37-hydroxy-38-methyl-C57:1-[acp]  (intracellular)

274. MNXR38023_i, EC 6.2.1.-
   an α-meroacyl-AMP + ADP + phosphate + holo-[acyl-carrier protein] ⇌ a C52-α-meroacyl-[acp] + ATP  (intracellular)

275. MNXR64016_i, EC 2.3.1.179
   a cis,cis-delta13,31-C50:2-[acp] + a malonyl-[acp] ⇌ a cis,cis-delta15,33-3-oxo-C52:2-[acp] + CO(2) + holo-[acyl-carrier protein]  (intracellular)

276. MNXR64017_i, EC 1.1.1.100
   H(+) + a cis,cis-delta15,33-3-oxo-C52:2-[acp] + NADPH ⇌ a cis,cis-delta15,33-3-hydroxy C52:2-[acp] + NADP(+)  (intracellular)
   Genes: MetaCyc_GHLX_228_MONOMER or MetaCyc_GHLX_2268_MONOMER or MetaCyc_GHLX_2618_MONOMER or MetaCyc_GHLX_3293_MONOMER or MetaCyc_GHLX_3454_MONOMER or MetaCyc_GHLX_3524_MONOMER or MetaCyc_GHLX_3601_MONOMER or MetaCyc_GHLX_3864_MONOMER

277. MNXR24427_i
   a cis,cis-delta15,33-3-hydroxy C52:2-[acp] ⇌ a trans-delta2-cis,cis-delta15,33-C52:3-[acp] + H2O  (intracellular)

278. MNXR64019_i, EC 1.3.1.-
   H(+) + NADH(2-) + a trans-delta2-cis,cis-delta15,33-C52:3-[acp] ⇌ a cis,cis-delta15,33-C52:2-[acp] + NAD(+)  (intracellular)

279. MNXR23934_i, EC 1.3.1.9
   H(+) + NADH(2-) + a trans-octadec-2-enoyl-[acp] ⇌ a stearoyl-[acp] + NAD(+)  (intracellular)

280. RXN3O-5293
   a stearoyl-[acp] + NADP(+) ⇌ a trans-octadec-2-enoyl-[acp] + NADPH + H(+)  (intracellular)

281. MNXR23933_i, EC 4.2.1.59
   a trans-octadec-2-enoyl-[acp] + H2O ⇌ a (R)-3-hydroxystearoyl-[acp]  (intracellular)

282. MNXR23932_i, EC 1.1.1.100
   H(+) + a 3-oxo-stearoyl-[acp] + NADPH ⇌ a (R)-3-hydroxystearoyl-[acp] + NADP(+)  (intracellular)

283. MNXR23883_i, EC 1.3.1.39
   H(+) + NADPH + a trans hexadecenoyl-[acp] ⇌ a palmitoyl-[acp] + NADP(+)  (intracellular)

284. MNXR23954_i, EC 1.3.1.9
   H(+) + NADH(2-) + a trans hexadecenoyl-[acp] ⇌ a palmitoyl-[acp] + NAD(+)  (intracellular)

285. MNXR63788_i, EC 2.3.1.41
   H(+) + a palmitoyl-[acp] + malonyl-CoA ⇌ a 3-oxo-stearoyl-[acp] + CoA + CO(2)  (intracellular)
   Genes: MetaCyc_GHLX_485_MONOMER or MetaCyc_GHLX_2251_MONOMER

286. RXN3O-1803
   a palmitoyl-[acp] + a malonyl-[acp] ⇌ a 3-oxo-stearoyl-[acp] + CO(2) + holo-[acyl-carrier protein]  (intracellular)

287. MNXR64010_i, EC 2.3.1.179
   a cis,cis-delta11,29-C48:2-[acp] + a malonyl-[acp] ⇌ a cis,cis-delta13,31-3-oxo-C50:2-[acp] + CO(2) + holo-[acyl-carrier protein]  (intracellular)

288. MNXR64011_i, EC 1.1.1.100
   H(+) + a cis,cis-delta13,31-3-oxo-C50:2-[acp] + NADPH ⇌ a cis,cis-delta13,31-3-hydroxy C50:2-[acp] + NADP(+)  (intracellular)
   Genes: MetaCyc_GHLX_228_MONOMER or MetaCyc_GHLX_2268_MONOMER or MetaCyc_GHLX_2618_MONOMER or MetaCyc_GHLX_3293_MONOMER or MetaCyc_GHLX_3454_MONOMER or MetaCyc_GHLX_3524_MONOMER or MetaCyc_GHLX_3601_MONOMER or MetaCyc_GHLX_3864_MONOMER

289. MNXR24416_i
   a cis,cis-delta13,31-3-hydroxy C50:2-[acp] ⇌ a trans-delta2-cis,cis-delta13,31-C50:3-[acp] + H2O  (intracellular)

290. MNXR64014_i, EC 1.3.1.-
   H(+) + NADH(2-) + a trans-delta2-cis,cis-delta13,31-C50:3-[acp] ⇌ a cis,cis-delta13,31-C50:2-[acp] + NAD(+)  (intracellular)

291. MNXR23953_i, EC 1.3.1.9
   H(+) + NADH(2-) + a trans tetradec-2-enoyl-[acp] ⇌ a myristoyl-[acp] + NAD(+)  (intracellular)

292. MNXR23880_i, EC 1.3.1.39
   H(+) + NADPH + a trans tetradec-2-enoyl-[acp] ⇌ NADP(+) + a myristoyl-[acp]  (intracellular)

293. MNXR37885_i, EC 2.3.1.41
   CO(2) + a 3-oxo-palmitoyl-[acp] + holo-[acyl-carrier protein] ⇌ a myristoyl-[acp] + a malonyl-[acp]  (intracellular)

294. MNXR63797_i, EC 2.3.1.41
   H(+) + a myristoyl-[acp] + malonyl-CoA ⇌ CoA + CO(2) + a 3-oxo-palmitoyl-[acp]  (intracellular)
   Genes: MetaCyc_GHLX_485_MONOMER or MetaCyc_GHLX_2251_MONOMER

295. MNXR23882_i, EC 1.1.1.100
   H(+) + NADPH + a 3-oxo-palmitoyl-[acp] ⇌ an (R)-3-hydroxypalmitoyl-[acp] + NADP(+)  (intracellular)
   Genes: MetaCyc_GHLX_228_MONOMER or MetaCyc_GHLX_2268_MONOMER or MetaCyc_GHLX_2618_MONOMER or MetaCyc_GHLX_3293_MONOMER or MetaCyc_GHLX_3454_MONOMER or MetaCyc_GHLX_3524_MONOMER or MetaCyc_GHLX_3601_MONOMER or MetaCyc_GHLX_3864_MONOMER

296. MNXR5632_i, EC 1.1.1.-, 1.1.1.42
   H(+) + oxalatosuccinate(3-) + NADPH ⇌ D-threo-isocitrate(3-) + NADP(+)  (intracellular)
   Genes: MetaCyc_GHLX_3231_MONOMER

297. MNXR444_i, EC 4.2.1.3
   H2O + cis-aconitate(3-) ⇌ D-threo-isocitrate(3-)  (intracellular)

298. MNXR3069_i, EC 1.1.1.42
   D-threo-isocitrate(3-) + NADP(+) ⇌ CO(2) + 2-oxoglutarate + NADPH  (intracellular)
   Genes: MetaCyc_GHLX_3231_MONOMER

299. MNXR3068_i, EC 1.1.1.286, 1.1.1.41
   D-threo-isocitrate(3-) + NAD(+) ⇌ NADH(2-) + CO(2) + 2-oxoglutarate  (intracellular)
   Genes: MetaCyc_GHLX_3231_MONOMER

300. MNXR19607_i, EC 1.2.4.2
   2 H(+) + a [2-oxoglutarate dehydrogenase E2 protein] N6-lipoyl-L-lysine + 2-oxoglutarate ⇌ a [2-oxoglutarate dehydrogenase E2 protein] N6-S-succinyldihydrolipoyl-L-lysine + CO(2)  (intracellular)
   Genes: MetaCyc_GHLX_1129_MONOMER or MetaCyc_GHLX_2235_MONOMER

301. MNXR63852_i, EC 2.3.1.61
   H(+) + a [2-oxoglutarate dehydrogenase E2 protein] N6-dihydrolipoyl-L-lysine + succinyl-CoA ⇌ CoA + a [2-oxoglutarate dehydrogenase E2 protein] N6-S-succinyldihydrolipoyl-L-lysine  (intracellular)

302. MNXR24590_i, EC 2.1.1.-
   a 3-oxo-C87-trans-keto-mycolate-[pks13-c-ppb] + CO(2) ⇌ a trans-keto-meroacyl-[pks13-ks] + a 2-carboxyl-cerotoyl-[pks13-c-ppb]  (intracellular)

303. MNXR24581_i, EC 2.1.1.-
   a trans-keto-meroacyl-[pks13-n-ppb] ⇌ a trans-keto-meroacyl-[pks13-ks]  (intracellular)

304. MNXR24589_i, EC 2.1.1.-
   a 3-oxo-C86-cis-keto-mycolate-[pks13-c-ppb] + CO(2) ⇌ a cis-keto-meroacyl-[pks13-ks] + a 2-carboxyl-cerotoyl-[pks13-c-ppb]  (intracellular)

305. MNXR24580_i, EC 2.1.1.-
   a cis-keto-meroacyl-[pks13-n-ppb] ⇌ a cis-keto-meroacyl-[pks13-ks]  (intracellular)

306. MNXR24587_i, EC 2.1.1.-
   a 3-oxo-C86-trans-methoxy-mycolate-[pks13-c-ppb] + CO(2) ⇌ a trans-methoxy-meroacyl-[pks13-ks] + a 2-carboxyl-cerotoyl-[pks13-c-ppb]  (intracellular)

307. MNXR24579_i, EC 2.1.1.-
   a trans-methoxy-meroacyl-[pks13-n-ppb] ⇌ a trans-methoxy-meroacyl-[pks13-ks]  (intracellular)

308. MNXR24586_i, EC 2.1.1.-
   a 3-oxo-C85-cis-methoxy-mycolate-[pks13-c-ppb] + CO(2) ⇌ a cis-methoxy-meroacyl-[pks13-ks] + a 2-carboxyl-cerotoyl-[pks13-c-ppb]  (intracellular)

309. MNXR24565_i, EC 2.1.1.-
   a cis-methoxy-meroacyl-[pks13-n-ppb] ⇌ a cis-methoxy-meroacyl-[pks13-ks]  (intracellular)

310. MNXR24585_i, EC 2.1.1.-
   a 3-oxo-C78-α-mycolate-[pks13-c-ppb] + CO(2) ⇌ an α-meroacyl-[pks13-ks] + a 2-carboxyl-cerotoyl-[pks13-c-ppb]  (intracellular)

311. MNXR24551_i, EC 2.1.1.-
   an α-meroacyl-[pks13-n-ppb] ⇌ an α-meroacyl-[pks13-ks]  (intracellular)

312. MNXR24486_i, EC 2.1.1.-
   a cis-keto-meroacyl-AMP + 2-carboxyl-cerotoyl-CoA ⇌ a cis-keto-meroacyl-[pks13-n-ppb] + CoA + AMP + a 2-carboxyl-cerotoyl-[pks13-c-ppb]  (intracellular)

313. MNXR24485_i, EC 2.1.1.-
   CoA + a trans-methoxy-meroacyl-[pks13-n-ppb] + AMP + a 2-carboxyl-cerotoyl-[pks13-c-ppb] ⇌ a trans-methoxy-meroacyl-AMP + 2-carboxyl-cerotoyl-CoA  (intracellular)

314. MNXR24487_i, EC 2.1.1.-
   CoA + a trans-keto-meroacyl-[pks13-n-ppb] + AMP + a 2-carboxyl-cerotoyl-[pks13-c-ppb] ⇌ a trans-keto-meroacyl-AMP + 2-carboxyl-cerotoyl-CoA  (intracellular)

315. MNXR24596_i, EC 2.1.1.-
   a cis-methoxy-meroacyl-AMP + 2-carboxyl-cerotoyl-CoA ⇌ a cis-methoxy-meroacyl-[pks13-n-ppb] + CoA + AMP + a 2-carboxyl-cerotoyl-[pks13-c-ppb]  (intracellular)

316. MNXR24451_i, EC 2.1.1.-
   an α-meroacyl-AMP + 2-carboxyl-cerotoyl-CoA ⇌ an α-meroacyl-[pks13-n-ppb] + CoA + AMP + a 2-carboxyl-cerotoyl-[pks13-c-ppb]  (intracellular)

317. MNXR64061_i, EC 6.4.1.3
   H(+) + 2-carboxyl-cerotoyl-CoA ⇌ hexacosanoyl-CoA + CO(2)  (intracellular)
   Genes: MetaCyc_GHLX_716_MONOMER or MetaCyc_GHLX_941_MONOMER or MetaCyc_GHLX_942_MONOMER or MetaCyc_GHLX_1427_MONOMER or MetaCyc_GHLX_1428_MONOMER or MetaCyc_GHLX_1677_MONOMER or MetaCyc_GHLX_2559_MONOMER or MetaCyc_GHLX_3083_MONOMER or MetaCyc_GHLX_3089_MONOMER or MetaCyc_GHLX_3806_MONOMER or MetaCyc_GHLX_3807_MONOMER or MetaCyc_GHLX_4168_MONOMER

318. MNXR62031_i, EC 4.1.1.41
   H(+) + (S)-methylmalonyl-CoA ⇌ CO(2) + propanoyl-CoA  (intracellular)
   Genes: MetaCyc_GHLX_716_MONOMER or MetaCyc_GHLX_941_MONOMER or MetaCyc_GHLX_942_MONOMER or MetaCyc_GHLX_1427_MONOMER or MetaCyc_GHLX_1428_MONOMER or MetaCyc_GHLX_1677_MONOMER or MetaCyc_GHLX_2559_MONOMER or MetaCyc_GHLX_3083_MONOMER or MetaCyc_GHLX_3089_MONOMER or MetaCyc_GHLX_3806_MONOMER or MetaCyc_GHLX_3807_MONOMER or MetaCyc_GHLX_4168_MONOMER

319. MNXR63862_i, EC 4.1.1.41
   H(+) + (R)-methylmalonyl-CoA ⇌ CO(2) + propanoyl-CoA  (intracellular)
   Genes: MetaCyc_GHLX_716_MONOMER or MetaCyc_GHLX_941_MONOMER or MetaCyc_GHLX_942_MONOMER or MetaCyc_GHLX_1427_MONOMER or MetaCyc_GHLX_1428_MONOMER or MetaCyc_GHLX_1677_MONOMER or MetaCyc_GHLX_2559_MONOMER or MetaCyc_GHLX_3083_MONOMER or MetaCyc_GHLX_3089_MONOMER or MetaCyc_GHLX_3806_MONOMER or MetaCyc_GHLX_3807_MONOMER or MetaCyc_GHLX_4168_MONOMER

320. MNXR63834_i, EC 2.3.1.176
   CoA + 3α,7α-dihydroxy-24-oxo-5β-cholestanoyl CoA ⇌ chenodeoxycholoyl-CoA + propanoyl-CoA  (intracellular)
   Genes: MetaCyc_GHLX_3537_MONOMER

321. MNXR61505_i, EC 2.3.1.176
   CoA + 3alpha,7alpha,12alpha-trihydroxy-24-oxo-5beta-cholestan-26-oyl-CoA(4-) ⇌ choloyl-CoA + propanoyl-CoA  (intracellular)
   Genes: MetaCyc_GHLX_3537_MONOMER

322. MNXR62675_i, EC 1.2.1.-
   H(+) + NADH(2-) + propanoyl-CoA ⇌ CoA + NAD(+) + propanal  (intracellular)
   Genes: MetaCyc_GHLX_3725_MONOMER

323. MNXR64089_i, EC 1.3.1.-
   H(+) + NADH(2-) + a trans-delta2-cis,cis-delta11,29-C48:3-[acp] ⇌ a cis,cis-delta11,29-C48:2-[acp] + NAD(+)  (intracellular)

324. MNXR22890_i, EC 1.1.1.1
   H(+) + NADH(2-) + isobutyraldehyde ⇌ isobutanol + NAD(+)  (intracellular)
   Genes: MetaCyc_GHLX_1985_MONOMER

325. MNXR64078_i, EC 1.3.1.-
   H(+) + NADH(2-) + a trans-delta2-cis,cis-delta9,27-C46:3-[acp] ⇌ a cis,cis-delta9,27-C46:2-[acp] + NAD(+)  (intracellular)

326. MNXR64082_i, EC 2.3.1.179
   a cis,cis-delta11,29-3-oxo-C48:2-[acp] + CO(2) + holo-[acyl-carrier protein] ⇌ a cis,cis-delta9,27-C46:2-[acp] + a malonyl-[acp]  (intracellular)

327. MNXR64069_i, EC 2.3.1.179
   a cis,cis-delta7,25-C44:2-[acp] + a malonyl-[acp] ⇌ a cis,cis-delta9,27-3-oxo-C46:2-[acp] + CO(2) + holo-[acyl-carrier protein]  (intracellular)

328. MNXR64073_i, EC 1.1.1.100
   H(+) + a cis,cis-delta9,27-3-oxo-C46:2-[acp] + NADPH ⇌ a cis,cis-delta9,27-3-hydroxyC46:2-[acp] + NADP(+)  (intracellular)
   Genes: MetaCyc_GHLX_228_MONOMER or MetaCyc_GHLX_2268_MONOMER or MetaCyc_GHLX_2618_MONOMER or MetaCyc_GHLX_3293_MONOMER or MetaCyc_GHLX_3454_MONOMER or MetaCyc_GHLX_3524_MONOMER or MetaCyc_GHLX_3601_MONOMER or MetaCyc_GHLX_3864_MONOMER

329. MNXR24559_i
   a cis,cis-delta9,27-3-hydroxyC46:2-[acp] ⇌ a trans-delta2-cis,cis-delta9,27-C46:3-[acp] + H2O  (intracellular)

330. MNXR21508_i, EC 1.3.1.10
   H(+) + an enoylglutaryl-[acp] methyl ester + NADPH ⇌ a glutaryl-[acp] methyl ester + NADP(+)  (intracellular)
   Genes: MetaCyc_GHLX_2267_MONOMER

331. MNXR37413_i, EC 2.3.1.41
   a 3-oxo-pimelyl-[acp] methyl ester + CO(2) + holo-[acyl-carrier protein] ⇌ a glutaryl-[acp] methyl ester + a malonyl-[acp]  (intracellular)

332. MNXR64048_i, EC 2.3.1.179
   a cis,cis-delta5,23-C42:2-[acp] + a malonyl-[acp] ⇌ a cis,cis-delta7,25-3-oxo-C44:2-[acp] + CO(2) + holo-[acyl-carrier protein]  (intracellular)

333. MNXR64056_i, EC 1.1.1.100
   H(+) + a cis,cis-delta7,25-3-oxo-C44:2-[acp] + NADPH ⇌ a cis,cis-delta7,25-3-hydroxyC44:2-[acp] + NADP(+)  (intracellular)
   Genes: MetaCyc_GHLX_228_MONOMER or MetaCyc_GHLX_2268_MONOMER or MetaCyc_GHLX_2618_MONOMER or MetaCyc_GHLX_3293_MONOMER or MetaCyc_GHLX_3454_MONOMER or MetaCyc_GHLX_3524_MONOMER or MetaCyc_GHLX_3601_MONOMER or MetaCyc_GHLX_3864_MONOMER

334. MNXR24526_i
   a cis,cis-delta7,25-3-hydroxyC44:2-[acp] ⇌ a trans-delta2-cis,cis-delta7,25-C44:3-[acp] + H2O  (intracellular)

335. MNXR64063_i, EC 1.3.1.-
   H(+) + NADH(2-) + a trans-delta2-cis,cis-delta7,25-C44:3-[acp] ⇌ a cis,cis-delta7,25-C44:2-[acp] + NAD(+)  (intracellular)

336. MNXR26379_i, EC 1.17.1.4
   2 H(+) + NADH(2-) + urate ⇌ 9H-xanthine + H2O + NAD(+)  (intracellular)

337. MNXR64036_i, EC 1.3.1.-
   H(+) + NADH(2-) + a trans-delta2-cis,cis-delta5,23-C42:3-[acp] ⇌ a cis,cis-delta5,23-C42:2-[acp] + NAD(+)  (intracellular)

338. MNXR22908_i, EC 1.1.1.1
   H(+) + NADH(2-) + 2-methylbutanal ⇌ 2-methylbutan-1-ol + NAD(+)  (intracellular)
   Genes: MetaCyc_GHLX_1985_MONOMER

339. MNXR63996_i
   2 H(+) + NADH(2-) + actinorhodin intermediate + dioxygen + flavin mononucleotide ⇌ actinorhodin + FMNH2 + NAD(+)  (intracellular)

340. MNXR23444_i, EC 1.14.99.40
   H(+) + NADH(2-) + FMNH2 + dioxygen ⇌ 5,6-dimethylbenzimidazole + D-erythrose 4-phosphate(2-) + unknown + NAD(+)  (intracellular)
   Genes: MetaCyc_GHLX_307_MONOMER

341. MNXR5767_i, EC 1.1.1.-, 1.1.1.41
   H(+) + NADH(2-) + oxalatosuccinate(3-) ⇌ D-threo-isocitrate(3-) + NAD(+)  (intracellular)
   Genes: MetaCyc_GHLX_3231_MONOMER

342. MNXR21032_i, EC 1.1.1.1
   H(+) + NADH(2-) + (5-hydroxyindol-3-yl)acetaldehyde ⇌ NAD(+) + 5-hydroxytryptophol  (intracellular)
   Genes: MetaCyc_GHLX_1985_MONOMER

343. MNXR64015_i, EC 1.3.1.-
   H(+) + NADH(2-) + a trans-delta2-cis-delta19-C38:2-[acp] ⇌ a cis-delta19-C38:1-[acp] + NAD(+)  (intracellular)

344. MNXR64018_i, EC 2.3.1.41
   a cis-delta19-C38:1-[acp] + a malonyl-[acp] ⇌ a cis-delta21-3-oxo-C40:1-[acp] + CO(2) + holo-[acyl-carrier protein]  (intracellular)

345. MNXR64043_i, EC 1.1.1.100
   H(+) + a cis-delta21-3-oxo-C40:1-[acp] + NADPH ⇌ a cis-delta21-3-hydroxyC40:1-[acp] + NADP(+)  (intracellular)
   Genes: MetaCyc_GHLX_228_MONOMER or MetaCyc_GHLX_2268_MONOMER or MetaCyc_GHLX_2618_MONOMER or MetaCyc_GHLX_3293_MONOMER or MetaCyc_GHLX_3454_MONOMER or MetaCyc_GHLX_3524_MONOMER or MetaCyc_GHLX_3601_MONOMER or MetaCyc_GHLX_3864_MONOMER

346. MNXR24502_i
   a cis-delta21-3-hydroxyC40:1-[acp] ⇌ a trans-delta2-cis-delta21-C40:2-[acp] + H2O  (intracellular)

347. MNXR24546_i
   a cis,cis-delta3,21-C40:2-[acp] ⇌ a trans-delta2-cis-delta21-C40:2-[acp]  (intracellular)

348. MNXR24442_i, EC 1.1.1.100
   NADPH + a 3-oxo-behenoyl-[acp] ⇌ NADP(+) + a (R)-3-hydroxybehenoyl-[acp]  (intracellular)
   Genes: MetaCyc_GHLX_228_MONOMER or MetaCyc_GHLX_2268_MONOMER or MetaCyc_GHLX_2618_MONOMER or MetaCyc_GHLX_3293_MONOMER or MetaCyc_GHLX_3454_MONOMER or MetaCyc_GHLX_3524_MONOMER or MetaCyc_GHLX_3601_MONOMER or MetaCyc_GHLX_3864_MONOMER

349. MNXR24505_i, EC 4.2.1.-
   H2O + a trans-docos-2-enoyl-[acp] ⇌ a (R)-3-hydroxybehenoyl-[acp]  (intracellular)

350. MNXR20967_i, EC 1.3.1.10
   H(+) + a trans-Δ3-cis-Δ7-tetradecenoyl-[acp] + NADPH ⇌ a cis-Δ7-tetradecenoyl-[acp] + NADP(+)  (intracellular)
   Genes: MetaCyc_GHLX_2267_MONOMER

351. MNXR37316_i, EC 2.3.1.41
   a 3-oxo-cis-Δ9-hexadecenoyl-[acp] + CO(2) + holo-[acyl-carrier protein] ⇌ a cis-Δ7-tetradecenoyl-[acp] + a malonyl-[acp]  (intracellular)

352. MNXR64081_i, EC 2.3.1.179
   a cis,cis-delta3,21-C40:2-[acp] + a malonyl-[acp] ⇌ a cis,cis-delta5,23-3-oxo-C42:2-[acp] + CO(2) + holo-[acyl-carrier protein]  (intracellular)

353. MNXR64024_i, EC 1.1.1.100
   H(+) + a cis,cis-delta5,23-3-oxo-C42:2-[acp] + NADPH ⇌ a cis,cis-delta5,23-3-hydroxyC42:2-[acp] + NADP(+)  (intracellular)
   Genes: MetaCyc_GHLX_228_MONOMER or MetaCyc_GHLX_2268_MONOMER or MetaCyc_GHLX_2618_MONOMER or MetaCyc_GHLX_3293_MONOMER or MetaCyc_GHLX_3454_MONOMER or MetaCyc_GHLX_3524_MONOMER or MetaCyc_GHLX_3601_MONOMER or MetaCyc_GHLX_3864_MONOMER

354. MNXR24461_i
   a cis,cis-delta5,23-3-hydroxyC42:2-[acp] ⇌ a trans-delta2-cis,cis-delta5,23-C42:3-[acp] + H2O  (intracellular)

355. MNXR24130_i, EC 1.1.1.100
   H(+) + a 3-oxo-cis-Δ5-dodecenoyl-[acp] + NADPH ⇌ a 3R-hydroxy cis Δ5-dodecenoyl-[acp] + NADP(+)  (intracellular)
   Genes: MetaCyc_GHLX_228_MONOMER or MetaCyc_GHLX_2268_MONOMER or MetaCyc_GHLX_2618_MONOMER or MetaCyc_GHLX_3293_MONOMER or MetaCyc_GHLX_3454_MONOMER or MetaCyc_GHLX_3524_MONOMER or MetaCyc_GHLX_3601_MONOMER or MetaCyc_GHLX_3864_MONOMER

356. MNXR24131_i, EC 4.2.1.59
   a trans-Δ3-cis-Δ5-dodecenoyl-[acp] + H2O ⇌ a 3R-hydroxy cis Δ5-dodecenoyl-[acp]  (intracellular)

357. MNXR18770_i, EC 1.1.1.-
   H(+) + NADPH + 4-(3'-acetyl-5'-hydroxy-4'-oxo-1',4'-dihydronapthalen-2'-yl)-3-oxobutanoate ⇌ NADP(+) + (S)-4-(3'-acetyl-5'-hydroxy-4'-oxo-1',4'-dihydronapthalen-2'-yl)-3-hydroxybutanoate  (intracellular)

358. MNXR64052_i, EC 1.1.1.100
   H(+) + a cis-delta7-3-oxo-C26:1-[acp] + NADPH ⇌ a cis-delta7-3-hydroxyC26:1-[acp] + NADP(+)  (intracellular)
   Genes: MetaCyc_GHLX_228_MONOMER or MetaCyc_GHLX_2268_MONOMER or MetaCyc_GHLX_2618_MONOMER or MetaCyc_GHLX_3293_MONOMER or MetaCyc_GHLX_3454_MONOMER or MetaCyc_GHLX_3524_MONOMER or MetaCyc_GHLX_3601_MONOMER or MetaCyc_GHLX_3864_MONOMER

359. MNXR24524_i
   a cis-delta7-3-hydroxyC26:1-[acp] ⇌ a trans-delta2-cis-delta7-C26:2-[acp] + H2O  (intracellular)

360. MNXR64054_i, EC 1.3.1.-
   H(+) + NADH(2-) + a trans-delta2-cis-delta7-C26:2-[acp] ⇌ a cis-delta7-C26:1-[acp] + NAD(+)  (intracellular)

361. MNXR64033_i, EC 2.3.1.41
   a cis-delta7-C26:1-[acp] + a malonyl-[acp] ⇌ a cis-delta9-3-oxo-C28:1-[acp] + CO(2) + holo-[acyl-carrier protein]  (intracellular)

362. MNXR64035_i, EC 1.1.1.100
   H(+) + a cis-delta9-3-oxo-C28:1-[acp] + NADPH ⇌ a cis-delta9-3-hydroxyC28:1-[acp] + NADP(+)  (intracellular)
   Genes: MetaCyc_GHLX_228_MONOMER or MetaCyc_GHLX_2268_MONOMER or MetaCyc_GHLX_2618_MONOMER or MetaCyc_GHLX_3293_MONOMER or MetaCyc_GHLX_3454_MONOMER or MetaCyc_GHLX_3524_MONOMER or MetaCyc_GHLX_3601_MONOMER or MetaCyc_GHLX_3864_MONOMER

363. MNXR24473_i
   a cis-delta9-3-hydroxyC28:1-[acp] ⇌ a trans-delta2-cis-delta9-C28:2-[acp] + H2O  (intracellular)

364. MNXR64042_i, EC 1.3.1.-
   H(+) + NADH(2-) + a trans-delta2-cis-delta9-C28:2-[acp] ⇌ a cis-delta9-C28:1-[acp] + NAD(+)  (intracellular)

365. MNXR64020_i, EC 2.3.1.41
   a cis-delta11-3-oxo-C30:1-[acp] + CO(2) + holo-[acyl-carrier protein] ⇌ a cis-delta9-C28:1-[acp] + a malonyl-[acp]  (intracellular)

366. MNXR64030_i, EC 2.3.1.179
   a cis,cis-delta3,15-C34:2-[acp] + a malonyl-[acp] ⇌ a cis,cis-delta5,17-3-oxo-C36:2-[acp] + CO(2) + holo-[acyl-carrier protein]  (intracellular)

367. MNXR47463_i, EC 2.3.1.41
   CO(2) + an acetoacetyl-[acp] + holo-[acyl-carrier protein] ⇌ acetyl-[acyl-carrier protein] + a malonyl-[acp]  (intracellular)
   Genes: MetaCyc_GHLX_485_MONOMER or MetaCyc_GHLX_1678_MONOMER or MetaCyc_GHLX_1679_MONOMER or MetaCyc_GHLX_2062_MONOMER or MetaCyc_GHLX_2251_MONOMER

368. MNXR61508_i, EC 2.3.1.41
   CO(2) + a 3-oxoacyl-[acp] + holo-[acyl-carrier protein] ⇌ a malonyl-[acp] + acyl-[acyl-carrier protein]  (intracellular)
   Genes: MetaCyc_GHLX_485_MONOMER or MetaCyc_GHLX_2251_MONOMER

369. MNXR64038_i, EC 2.3.1.41
   a cis-docos-3-enoyl-[acp] + a malonyl-[acp] ⇌ a cis-delta5-3-oxo-C24:1-[acp] + CO(2) + holo-[acyl-carrier protein]  (intracellular)

370. MNXR64080_i, EC 1.1.1.100
   H(+) + a cis-delta5-3-oxo-C24:1-[acp] + NADPH ⇌ a cis-delta5-3-hydroxyC24:1-[acp] + NADP(+)  (intracellular)

371. MNXR24474_i
   a cis-delta5-3-hydroxyC24:1-[acp] ⇌ a trans-delta2-cis-delta5-C24:2-[acp] + H2O  (intracellular)

372. MNXR64022_i, EC 1.3.1.-
   H(+) + NADH(2-) + a trans-delta2-cis-delta5-C24:2-[acp] ⇌ a cis-delta5-C24:1-[acp] + NAD(+)  (intracellular)

373. MNXR64045_i, EC 2.3.1.41
   a cis-delta5-C24:1-[acp] + a malonyl-[acp] ⇌ a cis-delta7-3-oxo-C26:1-[acp] + CO(2) + holo-[acyl-carrier protein]  (intracellular)

374. MNXR37888_i, EC 3.1.2.14
   H2O + a palmitoleoyl-[acp] ⇌ H(+) + holo-[acyl-carrier protein] + palmitoleate  (intracellular)

375. MNXR64047_i, EC 2.3.1.41
   a cis-delta13-C32:1-[acp] + a malonyl-[acp] ⇌ a cis-delta15-3-oxo-C34:1-[acp] + CO(2) + holo-[acyl-carrier protein]  (intracellular)

376. MNXR64051_i, EC 1.1.1.100
   H(+) + a cis-delta15-3-oxo-C34:1-[acp] + NADPH ⇌ a cis-delta15-3-hydroxyC34:1-[acp] + NADP(+)  (intracellular)
   Genes: MetaCyc_GHLX_228_MONOMER or MetaCyc_GHLX_2268_MONOMER or MetaCyc_GHLX_2618_MONOMER or MetaCyc_GHLX_3293_MONOMER or MetaCyc_GHLX_3454_MONOMER or MetaCyc_GHLX_3524_MONOMER or MetaCyc_GHLX_3601_MONOMER or MetaCyc_GHLX_3864_MONOMER

377. MNXR24513_i
   H2O + a trans-delta2-cis-delta15-C34:2-[acp] ⇌ a cis-delta15-3-hydroxyC34:1-[acp]  (intracellular)

378. MNXR20971_i, EC 1.3.1.10
   H(+) + a trans-Δ3-cis-Δ9-hexadecenoyl-[acp] + NADPH ⇌ NADP(+) + a palmitoleoyl-[acp]  (intracellular)
   Genes: MetaCyc_GHLX_2267_MONOMER

379. MNXR36778_i, EC 2.3.1.179
   a 3-oxo-cis-vaccenoyl-[acp] + CO(2) + holo-[acyl-carrier protein] ⇌ a palmitoleoyl-[acp] + a malonyl-[acp]  (intracellular)

380. MNXR64034_i, EC 2.3.1.41
   a cis-delta11-C30:1-[acp] + a malonyl-[acp] ⇌ a cis-delta13-3-oxo-C32:1-[acp] + CO(2) + holo-[acyl-carrier protein]  (intracellular)

381. MNXR64039_i, EC 1.1.1.100
   H(+) + a cis-delta13-3-oxo-C32:1-[acp] + NADPH ⇌ a cis-delta13-3-hydroxyC32:1-[acp] + NADP(+)  (intracellular)
   Genes: MetaCyc_GHLX_228_MONOMER or MetaCyc_GHLX_2268_MONOMER or MetaCyc_GHLX_2618_MONOMER or MetaCyc_GHLX_3293_MONOMER or MetaCyc_GHLX_3454_MONOMER or MetaCyc_GHLX_3524_MONOMER or MetaCyc_GHLX_3601_MONOMER or MetaCyc_GHLX_3864_MONOMER

382. MNXR24476_i
   a cis-delta13-3-hydroxyC32:1-[acp] ⇌ a trans-delta2-cis-delta13-C32:2-[acp] + H2O  (intracellular)

383. MNXR64044_i, EC 1.3.1.-
   H(+) + NADH(2-) + a trans-delta2-cis-delta13-C32:2-[acp] ⇌ a cis-delta13-C32:1-[acp] + NAD(+)  (intracellular)

384. MNXR64092_i, EC 1.3.1.-
   H(+) + NADH(2-) + a trans-delta2-cis-delta17-C36:2-[acp] ⇌ a cis-delta17-C36:1-[acp] + NAD(+)  (intracellular)

385. MNXR64009_i, EC 2.3.1.41
   a cis-delta17-C36:1-[acp] + a malonyl-[acp] ⇌ a cis-delta19-3-oxo-C38:1-[acp] + CO(2) + holo-[acyl-carrier protein]  (intracellular)

386. MNXR64012_i, EC 1.1.1.100
   H(+) + a cis-delta19-3-oxo-C38:1-[acp] + NADPH ⇌ a cis-delta19-3-hydroxyC38:1-[acp] + NADP(+)  (intracellular)
   Genes: MetaCyc_GHLX_228_MONOMER or MetaCyc_GHLX_2268_MONOMER or MetaCyc_GHLX_2618_MONOMER or MetaCyc_GHLX_3293_MONOMER or MetaCyc_GHLX_3454_MONOMER or MetaCyc_GHLX_3524_MONOMER or MetaCyc_GHLX_3601_MONOMER or MetaCyc_GHLX_3864_MONOMER

387. MNXR24417_i
   a cis-delta19-3-hydroxyC38:1-[acp] ⇌ a trans-delta2-cis-delta19-C38:2-[acp] + H2O  (intracellular)

388. MNXR24132_i, EC 1.3.1.10
   H(+) + a trans-Δ3-cis-Δ5-dodecenoyl-[acp] + NADPH ⇌ a cis-Δ5-dodecenoyl-[acp] + NADP(+)  (intracellular)
   Genes: MetaCyc_GHLX_2267_MONOMER

389. MNXR37315_i, EC 2.3.1.41
   a 3-oxo-cis-Δ7-tetradecenoyl-[acp] + CO(2) + holo-[acyl-carrier protein] ⇌ a cis-Δ5-dodecenoyl-[acp] + a malonyl-[acp]  (intracellular)
   Genes: MetaCyc_GHLX_485_MONOMER or MetaCyc_GHLX_2251_MONOMER

390. MNXR64084_i, EC 2.3.1.41
   a cis-delta15-C34:1-[acp] + a malonyl-[acp] ⇌ a cis-delta17-3-oxo-C36:1-[acp] + CO(2) + holo-[acyl-carrier protein]  (intracellular)

391. MNXR64086_i, EC 1.1.1.100
   H(+) + a cis-delta17-3-oxo-C36:1-[acp] + NADPH ⇌ a cis-delta17-3-hydroxyC36:1-[acp] + NADP(+)  (intracellular)

392. MNXR24591_i
   a cis-delta17-3-hydroxyC36:1-[acp] ⇌ a trans-delta2-cis-delta17-C36:2-[acp] + H2O  (intracellular)

393. MNXR32099_i, EC 1.3.1.54
   H(+) + NADPH + precorrin-6A ⇌ NADP(+) + precorrin-6B  (intracellular)
   Genes: MetaCyc_GHLX_3221_MONOMER

394. MNXR23888_i, EC 1.1.1.100
   H(+) + a 3-oxo-petroslinoyl-[acp] + NADPH ⇌ a (R)-3-hydroxypetroselinoyl-[acp] + NADP(+)  (intracellular)
   Genes: MetaCyc_GHLX_228_MONOMER or MetaCyc_GHLX_2268_MONOMER or MetaCyc_GHLX_2618_MONOMER or MetaCyc_GHLX_3293_MONOMER or MetaCyc_GHLX_3454_MONOMER or MetaCyc_GHLX_3524_MONOMER or MetaCyc_GHLX_3601_MONOMER or MetaCyc_GHLX_3864_MONOMER

395. MNXR21506_i, EC 1.1.1.100
   H(+) + a 3-oxo-glutaryl-[acp] methyl ester + NADPH ⇌ a 3R-hydroxyglutaryl-[acp] methyl ester + NADP(+)  (intracellular)
   Genes: MetaCyc_GHLX_228_MONOMER or MetaCyc_GHLX_2268_MONOMER or MetaCyc_GHLX_2618_MONOMER or MetaCyc_GHLX_3293_MONOMER or MetaCyc_GHLX_3454_MONOMER or MetaCyc_GHLX_3524_MONOMER or MetaCyc_GHLX_3601_MONOMER or MetaCyc_GHLX_3864_MONOMER